431947.7 (emmamglass/PATHGENN): genome-scale metabolic model of Porphyromonas gingivalis ATCC 33277
File 431947.7.sbml in the GitHub repository emmamglass/PATHGENN.

The model has 860 reactions, 944 metabolites and 572 genes. Metabolites by compartment: cytosol 893, extracellular 51.
The model file names no subsystems; reactions are grouped by the subsystem or pathway that their identifiers have in BiGG, VMH, KEGG or MetaCyc, so a group may be only a fragment of its pathway.

Subsystems (reactions, genes):
- Reactions with no subsystem: 85, 75
- Purine metabolism: 62, 53
- Pyrimidine metabolism: 57, 41
- Exchange and demand reactions: 52, 0
- Transport: 45, 0
- Porphyrin and chlorophyll metabolism: 36, 35
- Fatty acid biosynthesis: 31, 9
- Glycolysis / Gluconeogenesis: 18, 24
- Glycine, serine and threonine metabolism: 17, 20
- Nicotinate and nicotinamide metabolism: 16, 17
- Cysteine and methionine metabolism: 16, 18
- Ubiquinone and other terpenoid-quinone biosynthesis: 16, 12
- One carbon pool by folate: 15, 11
- Arginine and proline metabolism: 15, 15
- Folate biosynthesis: 15, 14
- Lipopolysaccharide biosynthesis: 14, 15
- Amino sugar and nucleotide sugar metabolism: 14, 17
- Glycerophospholipid metabolism: 13, 10
- Phenylalanine, tyrosine and tryptophan biosynthesis: 12, 14
- Alanine, aspartate and glutamate metabolism: 12, 15
- Galactose metabolism: 12, 9
- Terpenoid backbone biosynthesis: 11, 9
- Valine, leucine and isoleucine degradation: 11, 7
- Pantothenate and CoA biosynthesis: 10, 9
- Pentose phosphate pathway: 10, 13
- Lysine biosynthesis: 9, 10
- Drug metabolism - other enzymes: 9, 10
- Riboflavin metabolism: 9, 7
- Vitamin B6 metabolism: 9, 7
- Thiamine metabolism: 8, 10
- Fructose and mannose metabolism: 8, 11
- Biotin metabolism: 7, 7
- Pyruvate metabolism: 6, 10
- Glyoxylate and dicarboxylate metabolism: 6, 10
- Lysine degradation: 6, 7
- Streptomycin biosynthesis: 6, 11
- Peptidoglycan biosynthesis: 6, 9
- Selenocompound metabolism: 6, 16
- Phenylalanine metabolism: 6, 10
- Methane metabolism: 6, 6
- Glycerolipid metabolism: 5, 6
- Butanoate metabolism: 5, 9
- Nitrogen metabolism: 5, 10
- Propanoate metabolism: 5, 6
- Fatty Acid Degradation: 5, 5
- Primary bile acid biosynthesis: 5, 1
- Chlorocyclohexane and chlorobenzene degradation: 5, 1
- Histidine metabolism: 4, 5
- Citrate cycle (TCA cycle): 4, 6
- Starch and sucrose metabolism: 4, 5
- Sulfur metabolism: 4, 2
- Toluene degradation: 4, 2
- Sphingolipid metabolism: 3, 5
- Monoterpenoid biosynthesis: 3, 1
- beta-Alanine metabolism: 3, 3
- fatty acid beta-oxidation II (peroxisome): 3, 4
- Aminobenzoate degradation: 3, 5
- Tyrosine metabolism: 3, 2
- D-Glutamine and D-glutamate metabolism: 3, 3
- superpathway of phospholipid biosynthesis I (bacteria): 3, 0
- Butirosin and neomycin biosynthesis: 2, 2
- D-Alanine metabolism: 2, 2
- N-Glycan biosynthesis: 2, 4
- Taurine and hypotaurine metabolism: 2, 2
- Tryptophan metabolism: 2, 3
- Glutathione metabolism: 2, 4
- Biosynthesis of ansamycins: 2, 2
- Carbon fixation in photosynthetic organisms: 2, 2
- Benzoate degradation: 2, 2
- Fluorobenzoate degradation: 2, 1
- capsaicin biosynthesis: 2, 0
- Lipoic acid metabolism: 1, 1
- Kdo transfer to lipid IVA III (Chlamydia): 1, 1
- molybdenum cofactor biosynthesis: 1, 2
- pyruvate fermentation to acetate and lactate I: 1, 1
- superpathway of cytosolic glycolysis (plants), pyruvate dehydrogenase and TCA cycle: 1, 1
- dTDP-3-acetamido-alpha-D-fucose biosynthesis: 1, 1
- superpathway of (Kdo)2-lipid A biosynthesis: 1, 1
- Limonene and pinene degradation: 1, 1
- lactose degradation II: 1, 3
- cyanate degradation: 1, 2
- enterobacterial common antigen biosynthesis: 1, 4
- Ether lipid metabolism: 1, 1
- Styrene degradation: 1, 2
- Penicillin and cephalosporin biosynthesis: 1, 1
- Phenylpropanoid biosynthesis: 1, 1
- Inositol phosphate metabolism: 1, 3
- Biosynthesis of unsaturated fatty acids: 1, 2
- Chloroalkane and chloroalkene degradation: 1, 2
- Ascorbate and aldarate metabolism: 1, 1
- Caprolactam degradation: 1, 1
- Polyketide sugar unit biosynthesis: 1, 1
- Glycosphingolipid biosynthesis - ganglio series: 1, 2
- acetyl-CoA fermentation to butanoate II: 1, 1
- superpathway of seleno-compound metabolism: 1, 1
- Aminoacyl-tRNA biosynthesis: 1, 1
- S-methyl-5'-thioadenosine degradation III: 1, 1
- iron reduction and absorption: 1, 0
- L-lysine fermentation to acetate and butanoate: 1, 0
- Valine, leucine and isoleucine biosynthesis: 1, 0
- nitrogen fixation II (flavodoxin): 1, 0
- sucrose degradation II (sucrose synthase): 1, 0
- nitrite-dependent anaerobic methane oxidation: 1, 0
- reductive acetyl coenzyme A pathway I (homoacetogenic bacteria): 1, 0
- L-valine degradation II: 1, 0
- hydrogen production I: 1, 0
- L-valine degradation III (oxidative Stickland reaction): 1, 0
- 1,3-propanediol biosynthesis (engineered): 1, 0

Biomass reaction Biomass Reaction: 0.4 Protein biosynthesis + 0.15 RNA transcription + 0.05 DNA replication + 0.05 Lipid + 0.2 Cofactor Pool + 20 H2O + 20 ATP => Biomass + 20 ADP + 20 Phosphate